A KEGG organism pathway
Organism: Bacillus sp. YP1 (Prokaryotes > Bacteria > Bacilli > Bacillus)
Genes are placed on KEGG's reference pathway by orthology. The organism may not use every step.

## Reaction sequence 1
(1) D-Glucose 1-phosphate => dTDP-glucose. dTTP + D-Glucose 1-phosphate <=> Diphosphate + dTDP-glucose (R02328, EC 2.7.7.24). Catalysed by glucose-1-phosphate thymidylyltransferase: QF06_17360.
(2) dTDP-glucose => dTDP-4-oxo-6-deoxy-D-glucose. dTDP-glucose <=> dTDP-4-oxo-6-deoxy-D-glucose + H2O (R06513, EC 4.2.1.46). Catalysed by dTDP-glucose 4,6-dehydratase: QF06_17355.
(3) dTDP-4-oxo-6-deoxy-D-glucose <=> dTDP-4-dehydro-beta-L-rhamnose (R06514, EC 5.1.3.13). Catalysed by dTDP-4-dehydrorhamnose 3,5-epimerase: QF06_17345.
(4) dTDP-4-dehydro-beta-L-rhamnose => dTDP-L-rhamnose. dTDP-L-rhamnose + NADP+ <=> dTDP-4-dehydro-beta-L-rhamnose + NADPH + H+ (R02777, EC 1.1.1.133). Catalysed by dTDP-4-dehydrorhamnose reductase: QF06_17350.

## Further reactions
* UDP-glucose => UDP-glucuronate. UDP-glucose + H2O + 2 NAD+ <=> UDP-glucuronate + 2 NADH + 2 H+ (R00286, EC 1.1.1.22). Catalysed by UDPglucose 6-dehydrogenase: QF06_13615, QF06_16180, QF06_16515.
* D-Glucose 1-phosphate <=> CDP-glucose. CTP + D-Glucose 1-phosphate <=> Diphosphate + CDP-glucose (R00956, EC 2.7.7.33). Catalysed by glucose-1-phosphate cytidylyltransferase: QF06_02540.
* UDP-N-acetyl-alpha-D-glucosamine <=> UDP-N-acetyl-D-mannosamine (R00420, EC 5.1.3.14). Catalysed by UDP-N-acetylglucosamine 2-epimerase (non-hydrolysing): QF06_16225.
* D-Glucose 1-phosphate <=> UDP-glucose. UTP + D-Glucose 1-phosphate <=> Diphosphate + UDP-glucose (R00289, EC 2.7.7.9). Catalysed by UTP--glucose-1-phosphate uridylyltransferase: QF06_08160, QF06_13610, QF06_16245.
* N-Acetyl-alpha-D-glucosamine 1-phosphate => UDP-N-acetyl-alpha-D-glucosamine. UTP + N-Acetyl-alpha-D-glucosamine 1-phosphate <=> Diphosphate + UDP-N-acetyl-alpha-D-glucosamine (R00416, EC 2.7.7.23). Catalysed by bifunctional UDP-N-acetylglucosamine pyrophosphorylase / glucosamine-1-phosphate N-acetyltransferase: glmU (QF06_19255).

The pathway described above: O-Antigen nucleotide sugar biosynthesis - Bacillus sp. YP1
KEGG pathway bacy00541
Class: Metabolism > Glycan biosynthesis and metabolism

## Modules complete in this genome
* dTDP-L-Rha biosynthesis, Glc-1P => dTDP-L-Rha (M00793)
